Exchange and demand reactions in an organism or community that the file does not name
Subsystem of B. Periplaneta americana iCG230 (Fxe/biomodels), a genome-scale metabolic model of an organism or community that the file does not name. It holds 47 reactions.

Boundary reactions, extraorganism, leaves the system: Acetate_C2H3O2; L-Alanine_C3H7NO2; L-Arginine_C6H15N4O2; L-Aspartate_C4H6NO4; L-Cysteine_C3H7NO2S; Formate_CH1O2; D-Fructose_C6H12O6; Fumarate_C4H2O4; L-Glutamate_C5H8NO4; D-Glyceraldehyde_C3H6O3; Glycerol_C3H8O3; Glycolate_C2H3O3; L-Histidine_C6H9N3O2; L-Isoleucine_C6H13NO2; L-Leucine_C6H13NO2; L-Lysine_C6H15N2O2; L-Malate_C4H4O5; L-Methionine_C5H11NO2S; Ammonium_H4N; L-Phenylalanine_C9H11NO2; Pyruvate_C3H3O3; L-Serine_C3H7NO3; Succinate_C4H4O4; L-Threonine_C4H9NO3; L-Tryptophan_C11H12N2O2; L-Tyrosine_C9H11NO3; Urea_CH4N2O; L-Valine_C5H11NO2.
Boundary reactions, extraorganism, closed by default: 2-Oxoglutarate.
Boundary reactions, extraorganism, both ways: L-Asparagine_C4H8N2O3; CO2_CO2; (S)-Dihydroorotate_C5H5N2O4; Fe2+_Fe; L-Glutamine_C5H10N2O3; Glycine_C2H5NO2; H2O_H2O; Hydrogen sulfide_H2S; H+_H; potassium_K; Sodium_Na; Nicotinate_C6H4NO2; Phosphate_HO4P; (R)-Pantothenate_C9H16NO5; Porphobilinogen_C10H13N2O4; L-Proline_C5H9NO2; Thiamin_C12H17N4OS.
Boundary reactions, extraorganism, enters the system: O2_O2.